TrL2_transposed_filled_constrained (YahyaFarooqi/AntiGEM): Glycolysis / Gluconeogenesis
Organism: Bacillus subtilis subsp. subtilis str. 168
10 reactions and 14 genes.
The model file names no subsystems; reactions are grouped by the subsystem or pathway that their identifiers have in BiGG, VMH, KEGG or MetaCyc, so a group may be only a fragment of its pathway.

- D-Glucose 6-phosphate -> D-Fructose 6-phosphate in the cytosol. Glucose-6-phosphate isomerase (EC 5.3.1.9), encoded by pgi.
- ATP + D-Fructose 6-phosphate -> ADP + D-Fructose 1,6-bisphosphate + H+ in the cytosol. Phosphofructokinase (EC 2.7.1.11), encoded by pfkA.
- D-Fructose 1,6-bisphosphate -> Dihydroxyacetone phosphate + Glyceraldehyde 3-phosphate in the cytosol. Fructose-bisphosphate aldolase (EC 4.1.2.13), encoded by iolJ or fbaA.
- Dihydroxyacetone phosphate -> Glyceraldehyde 3-phosphate in the cytosol. Triose-phosphate isomerase (EC 5.3.1.1), encoded by tpiA.
- Glyceraldehyde 3-phosphate + NAD+ + Phosphate -> 3-Phospho-D-glyceroyl phosphate + H+ + NADH in the cytosol. Glyceraldehyde-3-phosphate dehydrogenase (EC 1.2.1.12, 1.2.1.59), encoded by gapA.
- 3-Phospho-D-glyceroyl phosphate + ADP -> 3-Phospho-D-glycerate + ATP in the cytosol. Phosphoglycerate kinase (EC 2.7.2.3), encoded by pgk.
- 3-Phospho-D-glycerate -> D-Glycerate 2-phosphate in the cytosol. Phosphoglycerate mutase (EC 5.4.2.1, 5.4.2.11, 5.4.2.12), encoded by pgm.
- D-Glycerate 2-phosphate -> H2O + Phosphoenolpyruvate in the cytosol. Enolase (EC 4.2.1.11), encoded by eno.
- ADP + H+ + Phosphoenolpyruvate -> ATP + Pyruvate in the cytosol. Pyruvate kinase (EC 2.7.1.40), encoded by pyk.
- CoA + NAD+ + Pyruvate -> Acetyl-CoA + CO2 + NADH in the cytosol. Pyruvate dehydrogenase (EC 1.8.1.4, 1.2.1.51, 1.2.4.1, 2.3.1.12), encoded by pdhA and pdhB and pdhC and pdhD.

Genes: iolJ, fbaA, gapA, eno, pgi, pyk, tpiA, pdhA, pdhB, pdhC, pdhD, pfkA, pgk, pgm